The Consensus Genome-Scale Metabolic Model of Yeast (hongzhonglu/digital_cell_course): Complex alcohol metabolism
Organism: Saccharomyces cerevisiae S288C
12 reactions and 13 genes.

1. 3-isopropylmalate 3-methyltransferase (r_0059), EC 2.1.1.145
   (2R,3S)-3-isopropylmalate + S-adenosyl-L-methionine → 3-hydroxy-2-isopropyl-4-methoxy-4-oxobutanoate + S-adenosyl-L-homocysteine  (cytoplasm)
   Genes: TMT1 [YER175C]
   Evidence: PMID 15147181

2. 3-methyl-2-oxobutanoate decarboxylase (r_0062), EC 4.1.1.-, 4.1.1.1, 4.1.1.43, 4.1.1.74
   3-methyl-2-oxobutanoate + H+ → CO2 + isobutyraldehyde  (cytoplasm)
   Genes: PDC6 [YGR087C] or PDC1 [YLR044C] or PDC5 [YLR134W]
   Evidence: PMID 12902239

3. aldehyde dehydrogenase (isobutyl alcohol, NAD) (r_0182), EC 1.1.1.-, 1.1.1.1, 1.1.1.284
   H+ + isobutyraldehyde + NADH → isobutanol + NAD  (cytoplasm)
   Genes: ADH5 [YBR145W] or SFA1 [YDL168W] or ADH1 [YOL086C]
   Evidence: PMID 12702265

4. aldehyde dehydrogenase (isobutyl alcohol, NADP) (r_0184), EC 1.1.1.2
   H+ + isobutyraldehyde + NADPH → isobutanol + NADP(+)  (cytoplasm)
   Genes: ADH7 [YCR105W] or ADH6 [YMR318C]
   Evidence: PMID 11742541, 12423374

5. 3-methyl-2-oxopentanoate decarboxylase (r_0064), EC 4.1.1.-, 4.1.1.1, 4.1.1.43, 4.1.1.74
   (S)-3-methyl-2-oxopentanoate + H+ → 2-methylbutanal + CO2  (cytoplasm)
   Genes: THI3 [YDL080C] or PDC6 [YGR087C] or PDC1 [YLR044C] or PDC5 [YLR134W]
   Evidence: PMID 12902239

6. aldehyde dehydrogenase (2-methylbutanol, NAD) (r_0166), EC 1.1.1.-, 1.1.1.1, 1.1.1.284
   2-methylbutanal + H+ + NADH → 2-methylbutanol + NAD  (cytoplasm)
   Genes: ADH5 [YBR145W] or SFA1 [YDL168W] or ADH1 [YOL086C]
   Evidence: PMID 12702265

7. aldehyde dehydrogenase (2-methylbutanol, NADP) (r_0168), EC 1.1.1.-, 1.1.1.2
   2-methylbutanal + H+ + NADPH → 2-methylbutanol + NADP(+)  (cytoplasm)
   Genes: ADH7 [YCR105W] or YPR1 [YDR368W] or ADH6 [YMR318C]
   Evidence: PMID 12210903, 12423374

8. aldehyde dehydrogenase (2-methylbutanol, NAD) (r_0167), EC 1.1.1.1
   2-methylbutanal + H+ + NADH → 2-methylbutanol + NAD  (mitochondrion)
   Genes: ADH4 [YGL256W] or ADH3 [YMR083W]
   Evidence: PMID 12499363

9. aldehyde dehydrogenase (isoamyl alcohol, NAD) (r_0179), EC 1.1.1.-, 1.1.1.1, 1.1.1.284
   3-methylbutanal + H+ + NADH → isoamylol + NAD  (cytoplasm)
   Genes: ADH5 [YBR145W] or SFA1 [YDL168W] or ADH1 [YOL086C]
   Evidence: PMID 12702265
   Note: MetaNetX ID curated (PR #220)

10. aldehyde dehydrogenase (isoamyl alcohol, NAD) (r_0180), EC 1.1.1.1
   3-methylbutanal + H+ + NADH → isoamylol + NAD  (mitochondrion)
   Genes: ADH4 [YGL256W] or ADH3 [YMR083W]
   Evidence: PMID 12499363
   Note: MetaNetX ID curated (PR #220)

11. aldehyde dehydrogenase (isoamyl alcohol, NADP) (r_0181), EC 1.1.1.2
   3-methylbutanal + H+ + NADPH → isoamylol + NADP(+)  (cytoplasm)
   Genes: ADH7 [YCR105W] or ADH6 [YMR318C]
   Evidence: PMID 11742541, 12423374
   Note: MetaNetX ID curated (PR #220)

12. aldehyde dehydrogenase (isobutyl alcohol, NAD) (r_0183), EC 1.1.1.1
   H+ + isobutyraldehyde + NADH → isobutanol + NAD  (mitochondrion)
   Genes: ADH4 [YGL256W] or ADH3 [YMR083W]
   Evidence: PMID 12499363

Genes: TMT1, PDC6, PDC1, PDC5, THI3, ADH5, SFA1, ADH1, ADH4, ADH3, ADH7, YPR1, ADH6